Aliivibrio_sp_S50_bc45_testmultiplegenomes (TheMEMOLab/SalmonMicrobialGenomeAtlas_SMGA): Tyrosine metabolism
Organism: an organism or community that the file does not name
7 reactions and 8 genes.

reaction | equation | compartment | EC | gene rule | PMID
5CM2HMUDI: 5 carboxymethyl 2 hydroxymuconate delta isomerase | 5-Carboxymethyl-2-hydroxymuconate <-> 5-Carboxy-2-oxohept-3-enedioate | cytosol | - | Aliivibrio_sp._S50_bc45__testmultiplegenomes.RAST.CDS.729 | -
L_AROND: Arogenate dehydrogenase (NAD+) | L-Arogenate + NAD+ <-> CO2 + NADH + L-tyrosine | cytosol | - | Aliivibrio_sp._S50_bc45__testmultiplegenomes.RAST.CDS.1085 | -
2IMZS: 2-iminoacetate synthase | S-Adenosyl-L-methionine + NADPH + L-tyrosine <-> 5-Deoxyadenosine + H+ + Iminoglycine + L-methionine + NADP+ + p-Cresol | cytosol | - | Aliivibrio_sp._S50_bc45__testmultiplegenomes.RAST.CDS.570 | -
TYRTA: Tyrosine Transaminase | 2-Oxoglutarate + L-tyrosine <-> 3-(4-hydroxyphenyl)pyruvate + L-glutamate | cytosol | 2.6.1.1, 2.6.1.5, 2.6.1.57 | (Aliivibrio_sp._S50_bc45__testmultiplegenomes.RAST.CDS.4025 or Aliivibrio_sp._S50_bc45__testmultiplegenomes.RAST.CDS.2113) or Aliivibrio_sp._S50_bc45__testmultiplegenomes.RAST.CDS.1569 | -
PPND: prephenate dehydrogenase | NAD+ + Prephenate -> 3-(4-hydroxyphenyl)pyruvate + CO2 + NADH | cytosol | 1.3.1.12 | Aliivibrio_sp._S50_bc45__testmultiplegenomes.RAST.CDS.1085 or Aliivibrio_sp._S50_bc45__testmultiplegenomes.RAST.CDS.2466 | -
PPND2: PrephenateNADP+ oxidoreductase(decarboxylating) | NADP+ + Prephenate -> 3-(4-hydroxyphenyl)pyruvate + CO2 + NADPH | cytosol | 1.3.1.13 | Aliivibrio_sp._S50_bc45__testmultiplegenomes.RAST.CDS.1085 | -
SFGTH: S-Formylglutathione Hydralase | S-formylglutathionate(1-) + H2O -> Formate + Reduced glutathione + H+ | cytosol | - | Aliivibrio_sp._S50_bc45__testmultiplegenomes.RAST.CDS.1167 | -